mycobactin biosynthesis in an organism or community that the file does not name
Subsystem of BF (cumbof/muODE), a genome-scale metabolic model of an organism or community that the file does not name. It holds 5 reactions and 4 genes.

reaction | equation | compartment | EC | gene rule | PMID
Malonyl-CoA:[acyl-carrier-protein] S-malonyltransferase | Malonyl-CoA + ACP => CoA + Malonyl-acyl-carrierprotein- | cytosol | 2.3.1.85, 2.3.1.86 | CR626927_1_2274 or CR626927_1_305 or CR626927_1_4193 or CR626927_1_453 | -
myristate-[acyl-carrier-protein] ligase | ATP + ACP + Myristic acid => H+ + AMP + PPi + Myristoyl-ACP | cytosol | 6.2.1.20 | CR626927_1_305 | -
laurate-[acyl-carrier-protein] ligase | ATP + ACP + ddca => H+ + AMP + PPi + Dodecanoyl-ACP | cytosol | 6.2.1.20 | CR626927_1_305 | -
acyl-[acyl-carrier-protein] synthetase  (n-C10:0) | ATP + ACP + Decanoate => H+ + AMP + PPi + Decanoyl-ACP | cytosol | 6.2.1.20 | CR626927_1_305 | -
acyl-[acyl-carrier-protein] synthetase  (n-C8:0) | ATP + ACP + octanoate => H+ + AMP + PPi + Octanoyl-ACP | cytosol | 6.2.1.20 | CR626927_1_305 | -

Genes: CR626927_1_2274, CR626927_1_305, CR626927_1_4193, CR626927_1_453